Reactions with no subsystem in Pseudomonas aeruginosa (part 1 of 3)
Subsystem of Pseudomonas_aeruginosa_T6313_SEED_model (liaochen1988/Source_code_for_Pseudomonas_Metabolomics_Paper), a genome-scale metabolic model of Pseudomonas aeruginosa. It holds 424 reactions and 323 genes.

1. N-Acyl-L-aspartate amidohydrolase, EC 3.5.1.15
   H2O + N-Acyl-L-aspartate ⇌ L-Aspartate + Carboxylic acid  (cytosol_0)
   Genes: fig|287.6629.peg.5877

2. aminopeptidase, EC 3.4.13.18
   H2O + gly-asp-L ⇌ Glycine + L-Aspartate  (cytosol_0)
   Genes: (fig|287.6629.peg.1458 or fig|287.6629.peg.1808 or fig|287.6629.peg.2655) or fig|287.6629.peg.1253 or fig|287.6629.peg.2057

3. Gly-Phe aminopeptidase, EC 3.4.11.2
   H2O + Gly-Phe ⇌ Glycine + L-Phenylalanine  (cytosol_0)
   Genes: (fig|287.6629.peg.1458 or fig|287.6629.peg.1808 or fig|287.6629.peg.2655) or fig|287.6629.peg.1253 or fig|287.6629.peg.2057

4. aminopeptidase, EC 3.4.13.18
   H2O + L-alanylglycine ⇌ Glycine + L-Alanine  (cytosol_0)
   Genes: (fig|287.6629.peg.2655 or fig|287.6629.peg.1458 or fig|287.6629.peg.1808) or fig|287.6629.peg.1253 or fig|287.6629.peg.2057

5. Gly-Try aminopeptidase, EC 3.4.11.2
   H2O + Gly-Tyr ⇌ Glycine + L-Tyrosine  (cytosol_0)
   Genes: (fig|287.6629.peg.1808 or fig|287.6629.peg.1458 or fig|287.6629.peg.2655) or fig|287.6629.peg.1253 or fig|287.6629.peg.2057

6. aminopeptidase, EC 3.4.13.18
   H2O + Gly-Gln ⇌ Glycine + L-Glutamine  (cytosol_0)
   Genes: (fig|287.6629.peg.2655 or fig|287.6629.peg.1458 or fig|287.6629.peg.1808) or fig|287.6629.peg.1253 or fig|287.6629.peg.2057

7. Gly-Cys aminopeptidase, EC 3.4.11.2
   H2O + Gly-Cys ⇌ Glycine + L-Cysteine  (cytosol_0)
   Genes: (fig|287.6629.peg.1808 or fig|287.6629.peg.1458 or fig|287.6629.peg.2655) or fig|287.6629.peg.1253 or fig|287.6629.peg.2057

8. methionyl aminopeptidase
   H2O + gly-glu-L ⇌ L-Glutamate + Glycine  (cytosol_0)
   Genes: (fig|287.6629.peg.2655 or fig|287.6629.peg.1458 or fig|287.6629.peg.1808) or fig|287.6629.peg.1253 or fig|287.6629.peg.2057

9. 10-Formyltetrahydrofolate:L-glutamate ligase (ADP-forming), EC 6.3.2.12, 6.3.2.17
   ATP + L-Glutamate + 10-Formyltetrahydrofolate → ADP + Phosphate + H+ + 10-Formyl-THF-L-glutamate  (cytosol_0)
   Genes: fig|287.6629.peg.2029 and fig|287.6629.peg.2029

10. methionyl aminopeptidase
   H2O + ala-L-glu-L ⇌ L-Glutamate + L-Alanine  (cytosol_0)
   Genes: (fig|287.6629.peg.2655 or fig|287.6629.peg.1808 or fig|287.6629.peg.1458) or fig|287.6629.peg.1253 or fig|287.6629.peg.2057

11. 4-Hydroxy-L-glutamate:2-oxoglutarate aminotransferase, EC 2.6.1.23
   2-Oxoglutarate + 4-Hydroxy-L-glutamate ⇌ L-Glutamate + 4-Hydroxy-2-oxoglutarate  (cytosol_0)
   Genes: fig|287.6629.peg.913 or fig|287.6629.peg.5937 or fig|287.6629.peg.6419 or fig|287.6629.peg.342 or fig|287.6629.peg.4859

12. gamma glutamyltranspeptidase family protein, EC 2.3.2.2
   L-Glutamate + H+ + L-3-Cyanoalanine → H2O + CO2 + gamma-Glutamyl-3-aminopropiononitrile  (cytosol_0)
   Genes: fig|287.6629.peg.180 or fig|287.6629.peg.440 or fig|287.6629.peg.4222

13. ATP:L-glutamate 1-phosphotransferase, EC 2.7.2.13
   ATP + L-Glutamate + H+ ⇌ ADP + L-Glutamyl 1-phosphate  (cytosol_0)
   Genes: fig|287.6629.peg.690

14. GramNegativeBiomass auto biomass
   0.00309647 NAD + 0.375389 L-Leucine + 0.00309647 Mg + 0.135407 GTP + 0.010648 Dianteisoheptadecanoylphosphatidylglycerol + 0.010648 Diisoheptadecanoylphosphatidylglycerol + 0.285438 L-Lysine + 0.200831 L-Aspartate + 0.00309647 GSH + 0.0841036 CTP + 0.352233 L-Valine + 0.010648 Anteisoheptadecanoylcardiolipin (B. subtilis) + 0.00309647 ACP + 0.00309647 S-Adenosyl-L-methionine + 0.00309647 Calomide + 0.0792636 L-Histidine + 0.02112 dCTP + 0.00309647 Cu2+ + 0.0472019 L-Tryptophan + 0.184355 L-Proline + 0.0908319 UTP + 0.154519 L-Phenylalanine + 0.00309647 K+ + 0.00309647 Heme + 0.00309647 Mn2+ + 0.00309647 Zn2+ + 0.0761465 L-Cysteine + 0.00309647 Riboflavin + 0.0250106 Bactoprenyl diphosphate + 0.00309647 CoA + 0.00309647 Cl- + 0.00309647 Fe2+ + 0.010648 Stearoylcardiolipin (B. subtilis) + 0.120677 L-Tyrosine + 0.127801 L-Methionine + 0.010648 Dianteisoheptadecanoylphosphatidylethanolamine + 0.246697 L-Arginine + 0.211073 L-Threonine + 0.010648 Diisoheptadecanoylphosphatidylethanolamine + 0.0250106 Peptidoglycan polymer (n subunits) + 0.00309647 Ubiquinone-8 + Protein biosynthesis + 0.427934 L-Alanine + 0.00309647 Tetrahydrofolate + 0.00309647 Pyridoxal phosphate + 0.02112 dGTP + 0.00309647 Siroheme + 0.00309647 Spermidine + 0.00309647 5-Methyltetrahydrofolate + 0.00309647 Menaquinone 8 + 0.0109161 dATP + 0.50987 Glycine + 0.010648 Isoheptadecanoylcardiolipin (B. subtilis) + RNA transcription + 0.00309647 10-Formyltetrahydrofolate + 0.219088 L-Glutamine + 40.1102 ATP + 0.200831 L-Asparagine + 0.00309647 2-Demethylmenaquinone 8 + 0.010648 Phosphatidylglycerol dioctadecanoyl + 0.00309647 TPP + 0.219088 L-Glutamate + 0.00309647 Co2+ + 0.00309647 Sulfate + 0.0250106 core oligosaccharide lipid A + 0.00309647 Ca2+ + 0.241799 L-Isoleucine + 0.00309647 NADP + 0.00309647 fe3 + 0.00309647 Putrescine + DNA replication + 0.00309647 FAD + 0.0109161 TTP + 0.010648 phosphatidylethanolamine dioctadecanoyl + 35.5403 H2O + 0.179456 L-Serine → 0.00309647 Cobinamide + 0.0250106 Peptidoglycan polymer (n-1 subunits) + 0.48459 PPi + 40 H+ + 0.00309647 apo-ACP + Biomass + 39.9969 Phosphate + 0.00309647 Dimethylbenzimidazole + 40 ADP  (cytosol_0)

15. Peptidoglycan subunit synthesis
   Undecaprenyl-diphospho-N-acetylmuramoyl--N-acetylglucosamine-L-ala-D-glu-meso-2-6-diaminopimeloyl-D-ala-D-ala + Peptidoglycan polymer (n-1 subunits) ⇌ Bactoprenyl diphosphate + Peptidoglycan polymer (n subunits)  (cytosol_0)
   Genes: fig|287.6629.peg.6011 or fig|287.6629.peg.5648

16. methionyl aminopeptidase
   H2O + ala-L-Thr-L ⇌ L-Alanine + L-Threonine  (cytosol_0)
   Genes: (fig|287.6629.peg.2655 or fig|287.6629.peg.1458 or fig|287.6629.peg.1808) or fig|287.6629.peg.1253 or fig|287.6629.peg.2057

17. aminopeptidase, EC 3.4.13.18
   H2O + Ala-Gln ⇌ L-Alanine + L-Glutamine  (cytosol_0)
   Genes: (fig|287.6629.peg.1458 or fig|287.6629.peg.1808 or fig|287.6629.peg.2655) or fig|287.6629.peg.1253 or fig|287.6629.peg.2057

18. aminopeptidase, EC 3.4.13.18
   H2O + ala-L-asp-L ⇌ L-Alanine + L-Aspartate  (cytosol_0)
   Genes: (fig|287.6629.peg.1458 or fig|287.6629.peg.1808 or fig|287.6629.peg.2655) or fig|287.6629.peg.1253 or fig|287.6629.peg.2057

19. aminopeptidase, EC 3.4.13.18
   H2O + Ala-His ⇌ L-Alanine + L-Histidine  (cytosol_0)
   Genes: (fig|287.6629.peg.1458 or fig|287.6629.peg.1808 or fig|287.6629.peg.2655) or fig|287.6629.peg.1253 or fig|287.6629.peg.2057

20. methionyl aminopeptidase
   H2O + H+ + met-L-ala-L ⇌ L-Alanine + L-Methionine  (cytosol_0)
   Genes: (fig|287.6629.peg.2655 or fig|287.6629.peg.1458 or fig|287.6629.peg.1808) or fig|287.6629.peg.1253 or fig|287.6629.peg.2057

21. aminopeptidase, EC 3.4.13.18
   H2O + Gly-Met ⇌ Glycine + L-Methionine  (cytosol_0)
   Genes: (fig|287.6629.peg.2655 or fig|287.6629.peg.1458 or fig|287.6629.peg.1808) or fig|287.6629.peg.1253 or fig|287.6629.peg.2057

22. Gly-Leu aminopeptidase, EC 3.4.11.2
   H2O + Gly-Leu ⇌ Glycine + L-Leucine  (cytosol_0)
   Genes: (fig|287.6629.peg.2655 or fig|287.6629.peg.1458 or fig|287.6629.peg.1808) or fig|287.6629.peg.1253 or fig|287.6629.peg.2057

23. Glycodeoxycholate amidohydrolase, EC 3.5.1.24
   H2O + Glycodeoxycholate ⇌ Glycine + Deoxycholate  (cytosol_0)
   Genes: fig|287.6629.peg.4950 or fig|287.6629.peg.6478 or fig|287.6629.peg.5906 or fig|287.6629.peg.6532

24. methionyl aminopeptidase
   H2O + gly-asn-L ⇌ Glycine + L-Asparagine  (cytosol_0)
   Genes: (fig|287.6629.peg.2655 or fig|287.6629.peg.1808 or fig|287.6629.peg.1458) or fig|287.6629.peg.1253 or fig|287.6629.peg.2057

25. Taurodeoxycholate amidohydrolase, EC 3.5.1.24
   H2O + Taurodeoxycholate ⇌ Taurine + Deoxycholate  (cytosol_0)
   Genes: fig|287.6629.peg.6532 or fig|287.6629.peg.5906 or fig|287.6629.peg.4950 or fig|287.6629.peg.6478

26. N(alpha)-Benzyloxycarbonyl-L-leucine urethanehydrolase, EC 3.5.1.64
   H2O + H+ + N(alpha)-Benzyloxycarbonyl-L-leucine ⇌ CO2 + L-Leucine + Phenylcarbinol  (cytosol_0)
   Genes: fig|287.6629.peg.6057

27. L-Histidinol:NAD+ oxidoreductase, EC 1.1.1.23
   H2O + 2 NAD + L-Histidinol ⇌ 2 NADH + 3 H+ + L-Histidine  (cytosol_0)
   Genes: fig|287.6629.peg.5254

28. L-Glutamine:D-glutamyl-peptide 5-glutamyltransferase, EC 2.3.2.1
   L-Glutamine + D-Glutamyl-peptide ⇌ NH3 + 5-L-Glutamyl-D-glutamyl-peptide  (cytosol_0)
   Genes: fig|287.6629.peg.2278

29. thiazole phosphate synthesis
   ATP + L-Tyrosine + L-Cysteine + 1-deoxy-D-xylulose5-phosphate → H2O + CO2 + PPi + AMP + L-Alanine + 2 H+ + 4-Methyl-5--2-phosphoethyl-thiazole + 4-Hydroxy-benzylalcohol  (cytosol_0)
   Genes: unknown genes and (fig|287.6629.peg.3511 or fig|287.6629.peg.2190) and fig|287.6629.peg.460 and unknown genes

30. L phenylalanine tetrahydrobiopterin oxygen oxidoreductase4 hydroxylating, EC 1.14.16.1
   O2 + L-Phenylalanine + Tetrahydrobiopterin → L-Tyrosine + 4a-Hydroxytetrahydrobiopterin  (cytosol_0)
   Genes: fig|287.6629.peg.4857

31. 4a-hydroxytetrahydrobiopterin hydro-lyase, EC 4.2.1.96
   4a-Hydroxytetrahydrobiopterin ⇌ H2O + Dihydrobiopterin  (cytosol_0)
   Genes: fig|287.6629.peg.4858

32. Acyl-CoA hydrolase, EC 3.1.2.18, 3.1.2.19, 3.1.2.20
   H2O + Acyl-CoA ⇌ CoA + Carboxylic acid + 2 H+  (cytosol_0)
   Genes: fig|287.6629.peg.1371 or fig|287.6629.peg.2712 or fig|287.6629.peg.6513

33. rxn07056, EC 3.5.1.1, 3.5.1.12, 3.5.1.19
   H2O + Amide ⇌ NH3 + Carboxylic acid  (cytosol_0)
   Genes: fig|287.6629.peg.1517 or fig|287.6629.peg.368

34. Methylenediurea aminohydrolase, EC 3.5.3.21
   2 H2O + 2 H+ + Methylenediurea ⇌ CO2 + 2 NH3 + N-(Hydroxymethyl)urea  (cytosol_0)
   Genes: fig|287.6629.peg.4276

35. N-(Aminomethyl)urea aminohydrolase, EC 3.5.3.21
   H2O + N-(Aminomethyl)urea ⇌ NH3 + N-(Hydroxymethyl)urea  (cytosol_0)
   Genes: fig|287.6629.peg.4276

36. FACOAL160(ISO), EC 6.2.1.3
   ATP + CoA + fa6 → PPi + AMP + fa6coa  (cytosol_0)
   Genes: fig|287.6629.peg.3322 or fig|287.6629.peg.4079 or fig|287.6629.peg.1223 or fig|287.6629.peg.1839 or fig|287.6629.peg.1838

37. isohexadecanoyl-1-acylglycerol-3-phosphate O-acyltransferase, EC 2.3.1.51
   fa6coa + 1-isohexadecanoyl-sn-glycerol 3-phosphate → CoA + H+ + 1,2-diisohexadecanoyl-sn-glycerol 3-phosphate  (cytosol_0)
   Genes: fig|287.6629.peg.437

38. isohexadecanoyl-phosphatidate cytidylyltransferase, EC 2.7.7.41
   CTP + 1,2-diisohexadecanoyl-sn-glycerol 3-phosphate ⇌ PPi + H+ + CDP-1,2-diisohexadecanoylglycerol  (cytosol_0)
   Genes: fig|287.6629.peg.2895 or fig|287.6629.peg.1464

39. isohexadecanoyl-CDPdiacylglycerol-serine O-phosphatidyltransferase, EC 2.7.8.8
   L-Serine + CDP-1,2-diisohexadecanoylglycerol → CMP + 2 H+ + Diisohexadecanoylphosphatidylserine  (cytosol_0)
   Genes: fig|287.6629.peg.5640

40. isohexadecanoyl-phosphatidylserine decarboxylase, EC 4.1.1.65
   2 H+ + Diisohexadecanoylphosphatidylserine ⇌ CO2 + Diisohexadecanoylphosphatidylethanolamine  (cytosol_0)
   Genes: fig|287.6629.peg.5916

41. isohexadecanoyl-CDPdiacylglycerol:sn-glycerol-3-phosphate 3-phosphatidyltransferase, EC 2.7.8.5
   Glycerol-3-phosphate + CDP-1,2-diisohexadecanoylglycerol ⇌ CMP + Diisohexadecanoylphosphatidylglycerophosphate  (cytosol_0)
   Genes: fig|287.6629.peg.2844

42. isohexadecanoyl-Phosphatidylglycerophosphate phosphohydrolase, EC 3.1.3.27
   H2O + Diisohexadecanoylphosphatidylglycerophosphate → Phosphate + H+ + Diisohexadecanoylphosphatidylglycerol  (cytosol_0)
   Genes: fig|287.6629.peg.1030

43. isohexadecanoyl-Diacylglycerol kinase, EC 2.7.1.107
   ATP + 1,2-Diisohexadecanoyl-sn-glycerol ⇌ ADP + 1,2-diisohexadecanoyl-sn-glycerol 3-phosphate  (cytosol_0)
   Genes: fig|287.6629.peg.1512

44. isohexadecanoyl-glycerol-3-phosphate O-acyltransferase, EC 2.3.1.15
   Glycerol-3-phosphate + fa6coa → CoA + 1-isohexadecanoyl-sn-glycerol 3-phosphate  (cytosol_0)
   Genes: fig|287.6629.peg.1442

45. 14-methyl-pentadecanoyl-ACP:[acyl-carrier-protein] transferase, EC 2.3.1.0
   CoA + 2 H+ + 14-methyl-pentadecanoyl-ACP ⇌ fa6coa + ACP  (cytosol_0)
   Genes: fig|287.6629.peg.2178 or fig|287.6629.peg.234

46. Acyl carrier protein acetyltransferase
   CoA + Myristoyl-ACP ⇌ Myristoyl-CoA + ACP  (cytosol_0)
   Genes: fig|287.6629.peg.234 or fig|287.6629.peg.2178

47. myristoyl-glycerol-3-phosphate O-acyltransferase, EC 2.3.1.15
   Glycerol-3-phosphate + Myristoyl-CoA → CoA + 1-tetradecanoyl-sn-glycerol 3-phosphate  (cytosol_0)
   Genes: fig|287.6629.peg.1442

48. 1-tetradecanoyl-sn-glycerol 3-phosphate O-acyltransferase (n-C14:0), EC 2.3.1.51
   H+ + Myristoyl-ACP + 1-tetradecanoyl-sn-glycerol 3-phosphate → ACP + 1,2-ditetradecanoyl-sn-glycerol 3-phosphate  (cytosol_0)
   Genes: fig|287.6629.peg.437

49. stearyl-ACP:[acyl-carrier-protein] transferase, EC 2.3.1.3
   CoA + H+ + Octodecanoyl-ACP ⇌ strcoa + ACP  (cytosol_0)
   Genes: fig|287.6629.peg.2178 or fig|287.6629.peg.234

50. stearoyl-1-acylglycerol-3-phosphate O-acyltransferase, EC 2.3.1.51
   H+ + strcoa + 1-octadecanoyl-sn-glycerol 3-phosphate → CoA + 1,2-dioctadecanoyl-sn-glycerol 3-phosphate  (cytosol_0)
   Genes: fig|287.6629.peg.437

51. CDP-diacylglycerol synthetase (n-C18:0), EC 2.7.7.41
   CTP + 1,2-dioctadecanoyl-sn-glycerol 3-phosphate ⇌ PPi + H+ + CDP-1,2-dioctadecanoylglycerol  (cytosol_0)
   Genes: fig|287.6629.peg.2895 or fig|287.6629.peg.1464

52. Phosphatidylserine syntase (n-C18:0), EC 2.7.8.8
   L-Serine + CDP-1,2-dioctadecanoylglycerol → CMP + 2 H+ + phosphatidylserine dioctadecanoyl  (cytosol_0)
   Genes: fig|287.6629.peg.5640

53. Phosphatidylserine decarboxylase (n-C18:0), EC 4.1.1.65
   2 H+ + phosphatidylserine dioctadecanoyl ⇌ CO2 + phosphatidylethanolamine dioctadecanoyl  (cytosol_0)
   Genes: fig|287.6629.peg.5916

54. Phosphatidylglycerol synthase (n-C18:0), EC 2.7.8.5
   Glycerol-3-phosphate + CDP-1,2-dioctadecanoylglycerol ⇌ CMP + Phosphatidylglycerophosphate dioctadecanoyl  (cytosol_0)
   Genes: fig|287.6629.peg.2844

55. phosphatidylglycerol phosphate phosphatase (n-C18:0), EC 3.1.3.27
   H2O + Phosphatidylglycerophosphate dioctadecanoyl → Phosphate + H+ + Phosphatidylglycerol dioctadecanoyl  (cytosol_0)
   Genes: fig|287.6629.peg.1030

56. stearoyl-cardiolipin synthase
   2 Phosphatidylglycerol dioctadecanoyl → Stearoylcardiolipin (B. subtilis) + Glycerol  (cytosol_0)
   Genes: unknown gene

57. diacylglycerol kinase (n-C18:0), EC 2.7.1.107
   ATP + 1,2-Diacyl-sn-glycerol dioctadecanoyl ⇌ ADP + 1,2-dioctadecanoyl-sn-glycerol 3-phosphate  (cytosol_0)
   Genes: fig|287.6629.peg.1512

58. 13-methyl-tetra-decanoyl-ACP:[acyl-carrier-protein] transferase, EC 2.3.1.0
   CoA + 2 H+ + 13-methyl-tetra-decanoyl-ACP ⇌ fa3coa + ACP  (cytosol_0)
   Genes: fig|287.6629.peg.234 or fig|287.6629.peg.2178

59. isopentadecanoyl-glycerol-3-phosphate O-acyltransferase, EC 2.3.1.15
   Glycerol-3-phosphate + fa3coa → CoA + 1-isopentadecanoyl-sn-glycerol 3-phosphate  (cytosol_0)
   Genes: fig|287.6629.peg.1442

60. isopentadecanoyl-1-acylglycerol-3-phosphate O-acyltransferase, EC 2.3.1.51
   fa3coa + 1-isopentadecanoyl-sn-glycerol 3-phosphate → CoA + H+ + 1,2-diisopentadecanoyl-sn-glycerol 3-phosphate  (cytosol_0)
   Genes: fig|287.6629.peg.437

61. isopentadecanoyl-Diacylglycerol kinase, EC 2.7.1.107
   ATP + 1,2-Diisopentadecanoyl-sn-glycerol ⇌ ADP + 1,2-diisopentadecanoyl-sn-glycerol 3-phosphate  (cytosol_0)
   Genes: fig|287.6629.peg.1512

62. isopentadecanoyl-phosphatidate cytidylyltransferase, EC 2.7.7.41
   CTP + 1,2-diisopentadecanoyl-sn-glycerol 3-phosphate ⇌ PPi + H+ + CDP-1,2-diisopentadecanoylglycerol  (cytosol_0)
   Genes: fig|287.6629.peg.2895 or fig|287.6629.peg.1464

63. isopentadecanoyl-CDPdiacylglycerol:sn-glycerol-3-phosphate 3-phosphatidyltransferase, EC 2.7.8.5
   Glycerol-3-phosphate + CDP-1,2-diisopentadecanoylglycerol ⇌ CMP + Diisopentadecanoylphosphatidylglycerophosphate  (cytosol_0)
   Genes: fig|287.6629.peg.2844

64. isopentadecanoyl-Phosphatidylglycerophosphate phosphohydrolase, EC 3.1.3.27
   H2O + Diisopentadecanoylphosphatidylglycerophosphate → Phosphate + H+ + Diisopentadecanoylphosphatidylglycerol  (cytosol_0)
   Genes: fig|287.6629.peg.1030

65. isopentadecanoyl-CDPdiacylglycerol-serine O-phosphatidyltransferase, EC 2.7.8.8
   L-Serine + CDP-1,2-diisopentadecanoylglycerol → CMP + 2 H+ + Diisopentadecanoylphosphatidylserine  (cytosol_0)
   Genes: fig|287.6629.peg.5640

66. isopentadecanoyl-phosphatidylserine decarboxylase, EC 4.1.1.65
   2 H+ + Diisopentadecanoylphosphatidylserine ⇌ CO2 + Diisopentadecanoylphosphatidylethanolamine  (cytosol_0)
   Genes: fig|287.6629.peg.5916

67. 2-methylbutanoyl-CoA:[acyl-carrier-protein] transferase, EC 2.3.1.0
   2-Methylbutyryl-CoA + ACP ⇌ CoA + H+ + 2-methylbutyryl-ACP  (cytosol_0)
   Genes: fig|287.6629.peg.2178 or fig|287.6629.peg.234

68. 4-methyl-3-oxo-hexanoyl-ACP:malonyl-[acyl-carrier-protein] C-acyltransferase (decarboxylating), EC 2.3.1.0
   Malonyl-acyl-carrierprotein- + 2-methylbutyryl-ACP → CO2 + ACP + 4-methyl-3-oxo-hexanoyl-ACP  (cytosol_0)
   Genes: (fig|287.6629.peg.4189 or fig|287.6629.peg.2182) and fig|287.6629.peg.1798

69. 2-methylpropionyl-CoA:[acyl-carrier-protein] transferase, EC 2.3.1.0
   Isobutyryl-CoA + ACP ⇌ CoA + H+ + isobutyryl-ACP  (cytosol_0)
   Genes: fig|287.6629.peg.2178 or fig|287.6629.peg.234

70. 2-methylpropionyl-ACP:malonyl-[acyl-carrier-protein] C-acyltransferase (decarboxylating), EC 2.3.1.0
   Malonyl-acyl-carrierprotein- + isobutyryl-ACP → CO2 + ACP + 4-methyl-3-oxo-pentanoyl-ACP  (cytosol_0)
   Genes: fig|287.6629.peg.1798 and (fig|287.6629.peg.4189 or fig|287.6629.peg.2182)

71. 14-methyl-hexa-decanoyl-ACP:[acyl-carrier-protein] transferase, EC 2.3.1.0
   CoA + 2 H+ + 14-methyl-hexa-decanoyl-ACP ⇌ fa12coa + ACP  (cytosol_0)
   Genes: fig|287.6629.peg.2178 or fig|287.6629.peg.234

72. anteisoheptadecanoyl-1-acylglycerol-3-phosphate O-acyltransferase, EC 2.3.1.51
   fa12coa + 1-anteisoheptadecanoyl-sn-glycerol 3-phosphate → CoA + H+ + 1,2-dianteisoheptadecanoyl-sn-glycerol 3-phosphate  (cytosol_0)
   Genes: fig|287.6629.peg.437

73. anteisoheptadecanoyl-Diacylglycerol kinase, EC 2.7.1.107
   ATP + 1,2-Dianteisoheptadecanoyl-sn-glycerol ⇌ ADP + 1,2-dianteisoheptadecanoyl-sn-glycerol 3-phosphate  (cytosol_0)
   Genes: fig|287.6629.peg.1512

74. anteisoheptadecanoyl-phosphatidate cytidylyltransferase, EC 2.7.7.41
   CTP + 1,2-dianteisoheptadecanoyl-sn-glycerol 3-phosphate ⇌ PPi + H+ + CDP-1,2-dianteisoheptadecanoylglycerol  (cytosol_0)
   Genes: fig|287.6629.peg.2895 or fig|287.6629.peg.1464

75. anteisoheptadecanoyl-CDPdiacylglycerol-serine O-phosphatidyltransferase, EC 2.7.8.8
   L-Serine + CDP-1,2-dianteisoheptadecanoylglycerol → CMP + 2 H+ + Dianteisoheptadecanoylphosphatidylserine  (cytosol_0)
   Genes: fig|287.6629.peg.5640

76. anteisoheptadecanoyl-phosphatidylserine decarboxylase, EC 4.1.1.65
   2 H+ + Dianteisoheptadecanoylphosphatidylserine ⇌ CO2 + Dianteisoheptadecanoylphosphatidylethanolamine  (cytosol_0)
   Genes: fig|287.6629.peg.5916

77. anteisoheptadecanoyl-CDPdiacylglycerol:sn-glycerol-3-phosphate 3-phosphatidyltransferase, EC 2.7.8.5
   Glycerol-3-phosphate + CDP-1,2-dianteisoheptadecanoylglycerol ⇌ CMP + Dianteisoheptadecanoylphosphatidylglycerophosphate  (cytosol_0)
   Genes: fig|287.6629.peg.2844

78. anteisoheptadecanoyl-Phosphatidylglycerophosphate phosphohydrolase, EC 3.1.3.27
   H2O + Dianteisoheptadecanoylphosphatidylglycerophosphate → Phosphate + H+ + Dianteisoheptadecanoylphosphatidylglycerol  (cytosol_0)
   Genes: fig|287.6629.peg.1030

79. anteisoheptadecanoyl-cardiolipin synthase
   2 Dianteisoheptadecanoylphosphatidylglycerol → Anteisoheptadecanoylcardiolipin (B. subtilis) + Glycerol  (cytosol_0)
   Genes: unknown gene

80. anteisoheptadecanoyl-glycerol-3-phosphate O-acyltransferase, EC 2.3.1.15
   Glycerol-3-phosphate + fa12coa → CoA + 1-anteisoheptadecanoyl-sn-glycerol 3-phosphate  (cytosol_0)
   Genes: fig|287.6629.peg.1442

81. 12-methyl-tetra-decanoyl-ACP:[acyl-carrier-protein] transferase, EC 2.3.1.0
   CoA + 2 H+ + 12-methyl-tetra-decanoyl-ACP ⇌ fa4coa + ACP  (cytosol_0)
   Genes: fig|287.6629.peg.234 or fig|287.6629.peg.2178

82. anteisopentadecanoyl-glycerol-3-phosphate O-acyltransferase, EC 2.3.1.15
   Glycerol-3-phosphate + fa4coa → CoA + 1-anteisopentadecanoyl-sn-glycerol 3-phosphate  (cytosol_0)
   Genes: fig|287.6629.peg.1442

83. anteisopentadecanoyl-1-acylglycerol-3-phosphate O-acyltransferase, EC 2.3.1.51
   fa4coa + 1-anteisopentadecanoyl-sn-glycerol 3-phosphate → CoA + H+ + 1,2-dianteisopentadecanoyl-sn-glycerol 3-phosphate  (cytosol_0)
   Genes: fig|287.6629.peg.437

84. anteisopentadecanoyl-phosphatidate cytidylyltransferase, EC 2.7.7.41
   CTP + 1,2-dianteisopentadecanoyl-sn-glycerol 3-phosphate ⇌ PPi + H+ + CDP-1,2-dianteisopentadecanoylglycerol  (cytosol_0)
   Genes: fig|287.6629.peg.1464 or fig|287.6629.peg.2895

85. anteisopentadecanoyl-CDPdiacylglycerol-serine O-phosphatidyltransferase, EC 2.7.8.8
   L-Serine + CDP-1,2-dianteisopentadecanoylglycerol → CMP + 2 H+ + Dianteisopentadecanoylphosphatidylserine  (cytosol_0)
   Genes: fig|287.6629.peg.5640

86. anteisopentadecanoyl-phosphatidylserine decarboxylase, EC 4.1.1.65
   2 H+ + Dianteisopentadecanoylphosphatidylserine ⇌ CO2 + Dianteisopentadecanoylphosphatidylethanolamine  (cytosol_0)
   Genes: fig|287.6629.peg.5916

87. anteisopentadecanoyl-CDPdiacylglycerol:sn-glycerol-3-phosphate 3-phosphatidyltransferase, EC 2.7.8.5
   Glycerol-3-phosphate + CDP-1,2-dianteisopentadecanoylglycerol ⇌ CMP + Dianteisopentadecanoylphosphatidylglycerophosphate  (cytosol_0)
   Genes: fig|287.6629.peg.2844

88. anteisopentadecanoyl-Phosphatidylglycerophosphate phosphohydrolase, EC 3.1.3.27
   H2O + Dianteisopentadecanoylphosphatidylglycerophosphate → Phosphate + H+ + Dianteisopentadecanoylphosphatidylglycerol  (cytosol_0)
   Genes: fig|287.6629.peg.1030

89. anteisopentadecanoyl-Diacylglycerol kinase, EC 2.7.1.107
   ATP + 1,2-Dianteisopentadecanoyl-sn-glycerol ⇌ ADP + 1,2-dianteisopentadecanoyl-sn-glycerol 3-phosphate  (cytosol_0)
   Genes: fig|287.6629.peg.1512

90. 12-methyl-tridecanoyl-ACP:[acyl-carrier-protein] transferase, EC 2.3.1.0
   CoA + 2 H+ + 12-methyl-tridecanoyl-ACP ⇌ fa1coa + ACP  (cytosol_0)
   Genes: fig|287.6629.peg.2178 or fig|287.6629.peg.234

91. isotetradecanoyl-1-acylglycerol-3-phosphate O-acyltransferase, EC 2.3.1.51
   fa1coa + 1-isotetradecanoyl-sn-glycerol 3-phosphate → CoA + H+ + 1,2-diisotetradecanoyl-sn-glycerol 3-phosphate  (cytosol_0)
   Genes: fig|287.6629.peg.437

92. isotetradecanoyl-phosphatidate cytidylyltransferase, EC 2.7.7.41
   CTP + 1,2-diisotetradecanoyl-sn-glycerol 3-phosphate ⇌ PPi + H+ + CDP-1,2-diisotetradecanoylglycerol  (cytosol_0)
   Genes: fig|287.6629.peg.1464 or fig|287.6629.peg.2895

93. isotetradecanoyl-CDPdiacylglycerol-serine O-phosphatidyltransferase, EC 2.7.8.8
   L-Serine + CDP-1,2-diisotetradecanoylglycerol → CMP + 2 H+ + Diisotetradecanoylphosphatidylserine  (cytosol_0)
   Genes: fig|287.6629.peg.5640

94. isotetradecanoyl-phosphatidylserine decarboxylase, EC 4.1.1.65
   2 H+ + Diisotetradecanoylphosphatidylserine ⇌ CO2 + Diisotetradecanoylphosphatidylethanolamine  (cytosol_0)
   Genes: fig|287.6629.peg.5916

95. isotetradecanoyl-CDPdiacylglycerol:sn-glycerol-3-phosphate 3-phosphatidyltransferase, EC 2.7.8.5
   Glycerol-3-phosphate + CDP-1,2-diisotetradecanoylglycerol ⇌ CMP + Diisotetradecanoylphosphatidylglycerophosphate  (cytosol_0)
   Genes: fig|287.6629.peg.2844

96. isotetradecanoyl-Phosphatidylglycerophosphate phosphohydrolase, EC 3.1.3.27
   H2O + Diisotetradecanoylphosphatidylglycerophosphate → Phosphate + H+ + Diisotetradecanoylphosphatidylglycerol  (cytosol_0)
   Genes: fig|287.6629.peg.1030

97. isotetradecanoyl-Diacylglycerol kinase, EC 2.7.1.107
   ATP + 1,2-Diisotetradecanoyl-sn-glycerol ⇌ ADP + 1,2-diisotetradecanoyl-sn-glycerol 3-phosphate  (cytosol_0)
   Genes: fig|287.6629.peg.1512

98. isotetradecanoyl-glycerol-3-phosphate O-acyltransferase, EC 2.3.1.15
   Glycerol-3-phosphate + fa1coa → CoA + 1-isotetradecanoyl-sn-glycerol 3-phosphate  (cytosol_0)
   Genes: fig|287.6629.peg.1442

99. 15-methyl-hexa-decanoyl-ACP:[acyl-carrier-protein] transferase, EC 2.3.1.0
   CoA + 2 H+ + 15-methyl-hexa-decanoyl-ACP ⇌ fa11coa + ACP  (cytosol_0)
   Genes: fig|287.6629.peg.234 or fig|287.6629.peg.2178

100. isoheptadecanoyl-glycerol-3-phosphate O-acyltransferase, EC 2.3.1.15
   Glycerol-3-phosphate + fa11coa → CoA + 1-isoheptadecanoyl-sn-glycerol 3-phosphate  (cytosol_0)
   Genes: fig|287.6629.peg.1442

101. isoheptadecanoyl-1-acylglycerol-3-phosphate O-acyltransferase, EC 2.3.1.51
   fa11coa + 1-isoheptadecanoyl-sn-glycerol 3-phosphate → CoA + H+ + 1,2-diisoheptadecanoyl-sn-glycerol 3-phosphate  (cytosol_0)
   Genes: fig|287.6629.peg.437

102. isoheptadecanoyl-Diacylglycerol kinase, EC 2.7.1.107
   ATP + 1,2-Diisoheptadecanoyl-sn-glycerol ⇌ ADP + 1,2-diisoheptadecanoyl-sn-glycerol 3-phosphate  (cytosol_0)
   Genes: fig|287.6629.peg.1512

103. isoheptadecanoyl-phosphatidate cytidylyltransferase, EC 2.7.7.41
   CTP + 1,2-diisoheptadecanoyl-sn-glycerol 3-phosphate ⇌ PPi + H+ + CDP-1,2-diisoheptadecanoylglycerol  (cytosol_0)
   Genes: fig|287.6629.peg.2895 or fig|287.6629.peg.1464

104. isoheptadecanoyl-CDPdiacylglycerol-serine O-phosphatidyltransferase, EC 2.7.8.8
   L-Serine + CDP-1,2-diisoheptadecanoylglycerol → CMP + 2 H+ + Diisoheptadecanoylphosphatidylserine  (cytosol_0)
   Genes: fig|287.6629.peg.5640

105. isoheptadecanoyl-phosphatidylserine decarboxylase, EC 4.1.1.65
   2 H+ + Diisoheptadecanoylphosphatidylserine ⇌ CO2 + Diisoheptadecanoylphosphatidylethanolamine  (cytosol_0)
   Genes: fig|287.6629.peg.5916

106. isoheptadecanoyl-CDPdiacylglycerol:sn-glycerol-3-phosphate 3-phosphatidyltransferase, EC 2.7.8.5
   Glycerol-3-phosphate + CDP-1,2-diisoheptadecanoylglycerol ⇌ CMP + Diisoheptadecanoylphosphatidylglycerophosphate  (cytosol_0)
   Genes: fig|287.6629.peg.2844

107. isoheptadecanoyl-Phosphatidylglycerophosphate phosphohydrolase, EC 3.1.3.27
   H2O + Diisoheptadecanoylphosphatidylglycerophosphate → Phosphate + H+ + Diisoheptadecanoylphosphatidylglycerol  (cytosol_0)
   Genes: fig|287.6629.peg.1030

108. isoheptadecanoyl-cardiolipin synthase
   2 Diisoheptadecanoylphosphatidylglycerol → Glycerol + Isoheptadecanoylcardiolipin (B. subtilis)  (cytosol_0)
   Genes: unknown gene

109. 3-methylbutanoyl-CoA:[acyl-carrier-protein] transferase, EC 2.3.1.0
   Isovaleryl-CoA + ACP ⇌ CoA + H+ + isovaleryl-ACP  (cytosol_0)
   Genes: fig|287.6629.peg.2178 or fig|287.6629.peg.234

110. 3-methylbutanoyl-ACP:malonyl-[acyl-carrier-protein] C-acyltransferase (decarboxylating), EC 2.3.1.0
   Malonyl-acyl-carrierprotein- + isovaleryl-ACP → CO2 + ACP + 5-methyl-3-oxo-hexanoyl-ACP  (cytosol_0)
   Genes: (fig|287.6629.peg.4189 or fig|287.6629.peg.2182) and fig|287.6629.peg.1798

111. fatty-acyl-ACP synthase (n-C14:0ACP), mitochondrial
   CO2 + H2O + ACP + 2 NADP + Myristoyl-ACP → Dodecanoyl-ACP + Malonyl-acyl-carrierprotein- + 2 H+ + 2 NADPH  (cytosol_0)
   Genes: unknown gene

112. 1-tetradecanoyl-sn-glycerol 3-phosphate O-acyltransferase (n-C12:0), EC 2.3.1.51
   H+ + Dodecanoyl-ACP + 1-dodecanoyl-sn-glycerol 3-phosphate → ACP + 1,2-didodecanoyl-sn-glycerol 3-phosphate  (cytosol_0)
   Genes: fig|287.6629.peg.437

113. CDP-diacylglycerol synthetase (n-C12:0), EC 2.7.7.41
   CTP + 1,2-didodecanoyl-sn-glycerol 3-phosphate ⇌ PPi + H+ + CDP-1,2-didodecanoylglycerol  (cytosol_0)
   Genes: fig|287.6629.peg.1464 or fig|287.6629.peg.2895

114. Phosphatidylserine syntase (n-C12:0), EC 2.7.8.8
   L-Serine + CDP-1,2-didodecanoylglycerol → CMP + 2 H+ + phosphatidylserine didodecanoyl  (cytosol_0)
   Genes: fig|287.6629.peg.5640

115. Phosphatidylserine decarboxylase (n-C12:0), EC 4.1.1.65
   2 H+ + phosphatidylserine didodecanoyl ⇌ CO2 + phosphatidylethanolamine didodecanoyl  (cytosol_0)
   Genes: fig|287.6629.peg.5916

116. Phosphatidylglycerol synthase (n-C12:0), EC 2.7.8.5
   Glycerol-3-phosphate + CDP-1,2-didodecanoylglycerol ⇌ CMP + Phosphatidylglycerophosphate didodecanoyl  (cytosol_0)
   Genes: fig|287.6629.peg.2844

117. phosphatidylglycerol phosphate phosphatase (n-C14:0), EC 3.1.3.27
   H2O + Phosphatidylglycerophosphate didodecanoyl → Phosphate + H+ + Phosphatidylglycerol didodecanoyl  (cytosol_0)
   Genes: fig|287.6629.peg.1030

118. diacylglycerol kinase (n-C12:0), EC 2.7.1.107
   ATP + 1,2-Diacyl-sn-glycerol didodecanoyl ⇌ ADP + 1,2-didodecanoyl-sn-glycerol 3-phosphate  (cytosol_0)
   Genes: fig|287.6629.peg.1512

119. glycerol-3-phosphate acyltransferase (C12:0), EC 2.3.1.15
   Glycerol-3-phosphate + Dodecanoyl-ACP → ACP + 1-dodecanoyl-sn-glycerol 3-phosphate  (cytosol_0)
   Genes: fig|287.6629.peg.1442

120. Lysophospholipase L1 (2-acylglycerophosphotidate, n-C12:0) (periplasm), EC 3.1.1.5
   H2O + 1-dodecanoyl-sn-glycerol 3-phosphate ⇌ H+ + Glycerol-3-phosphate + ddca  (cytosol_0)
   Genes: fig|287.6629.peg.384 or fig|287.6629.peg.1836

121. Lysophospholipase L2 (2-acylglycerophosphotidate, n-C12:0), EC 3.1.1.5
   H2O + 2-dodecanoyl-sn-glycerol 3-phosphate ⇌ 2 H+ + Glycerol-3-phosphate + ddca  (cytosol_0)
   Genes: fig|287.6629.peg.384 or fig|287.6629.peg.1836

122. Lysophospholipase L2 (2-acylglycerophosphotidate, n-C18:1), EC 3.1.1.5
   H2O + 2-octadec-11-enoyl-sn-glycerol 3-phosphate ⇌ 2 H+ + Glycerol-3-phosphate + octadecenoate  (cytosol_0)
   Genes: fig|287.6629.peg.384 or fig|287.6629.peg.1836

123. Lysophospholipase L1 (2-acylglycerophosphotidate, n-C18:1) (periplasm), EC 3.1.1.5
   H2O + 1-octadec-11-enoyl-sn-glycerol 3-phosphate ⇌ 2 H+ + Glycerol-3-phosphate + octadecenoate  (cytosol_0)
   Genes: fig|287.6629.peg.384 or fig|287.6629.peg.1836

124. Lysophospholipase L1 (2-acylglycerophosphotidate, n-C16:0) (periplasm), EC 3.1.1.5
   H2O + 1-hexadecanoyl-sn-glycerol 3-phosphate ⇌ 2 H+ + Glycerol-3-phosphate + Palmitate  (cytosol_0)
   Genes: fig|287.6629.peg.384 or fig|287.6629.peg.1836

125. glycerol-3-phosphate acyltransferase (C18:0), EC 2.3.1.15
   H+ + Glycerol-3-phosphate + Octadecanoyl-ACP → ACP + 1-octadecanoyl-sn-glycerol 3-phosphate  (cytosol_0)
   Genes: fig|287.6629.peg.1442

126. Lysophospholipase L1 (2-acylglycerophosphotidate, n-C18:0) (periplasm), EC 3.1.1.5
   H2O + 1-octadecanoyl-sn-glycerol 3-phosphate ⇌ H+ + Glycerol-3-phosphate + ocdca  (cytosol_0)
   Genes: fig|287.6629.peg.384 or fig|287.6629.peg.1836

127. Phosphatidylglycerol synthase (n-C16:0), EC 2.7.8.5
   Glycerol-3-phosphate + CDP-1,2-dihexadecanoylglycerol ⇌ CMP + Phosphatidylglycerophosphate dihexadecanoyl  (cytosol_0)
   Genes: fig|287.6629.peg.2844

128. phosphatidylglycerol phosphate phosphatase (n-C16:0), EC 3.1.3.27
   H2O + Phosphatidylglycerophosphate dihexadecanoyl → Phosphate + H+ + Phosphatidylglycerol dihexadecanoyl  (cytosol_0)
   Genes: fig|287.6629.peg.1030

129. Phosphatidylglycerol synthase (n-C18:1), EC 2.7.8.5
   Glycerol-3-phosphate + CDP-1,2-dioctadec-11-enoylglycerol ⇌ CMP + Phosphatidylglycerophosphate dioctadec-11-enoyl  (cytosol_0)
   Genes: fig|287.6629.peg.2844

130. phosphatidylglycerol phosphate phosphatase (n-C18:1), EC 3.1.3.27
   H2O + Phosphatidylglycerophosphate dioctadec-11-enoyl → Phosphate + H+ + Phosphatidylglycerol dioctadec-11-enoyl  (cytosol_0)
   Genes: fig|287.6629.peg.1030

131. Lysophospholipase L2 (2-acylglycerophosphotidate, n-C18:0), EC 3.1.1.5
   H2O + 2-octadecanoyl-sn-glycerol 3-phosphate ⇌ 2 H+ + Glycerol-3-phosphate + ocdca  (cytosol_0)
   Genes: fig|287.6629.peg.1836 or fig|287.6629.peg.384

132. sn-glycerol 3-phosphate:ubiquinone oxidoreductase, EC 1.1.5.3
   Glycerol-3-phosphate + Q ⇌ Glycerone-phosphate + QH2  (cytosol_0)
   Genes: fig|287.6629.peg.5954

133. sn-glycerol 3-phosphate:quinone oxidoreductase, EC 1.1.5.3
   Glycerol-3-phosphate + Chinone ⇌ Glycerone-phosphate + Quinol  (cytosol_0)
   Genes: fig|287.6629.peg.5954

134. Glycerone phosphate phosphohydrolase (alkaline optimum), EC 3.1.3.1, 3.1.3.2
   H2O + Glycerone-phosphate → Phosphate + Glycerone  (cytosol_0)
   Genes: fig|287.6629.peg.1843

135. Lysophospholipase L2 (2-acylglycerophosphotidate, n-C16:1), EC 3.1.1.5
   H2O + 2-hexadec-9-enoyl-sn-glycerol 3-phosphate ⇌ 2 H+ + Glycerol-3-phosphate + hexadecenoate  (cytosol_0)
   Genes: fig|287.6629.peg.1836 or fig|287.6629.peg.384

136. glycerol-3-phosphate dehydrogenase (menaquinone-8), EC 1.1.99.5
   Glycerol-3-phosphate + Menaquinone 8 → Glycerone-phosphate + Menaquinol 8  (cytosol_0)
   Genes: fig|287.6629.peg.1533 or fig|287.6629.peg.2119